One subsystem of procyoni_protein (tomstoten/bionetwork_project), a genome-scale metabolic model of an organism or community that the file does not name: 7 reactions and 1 gene.
The model file names no subsystems; reactions are grouped by the subsystem or pathway that their identifiers have in BiGG, VMH, KEGG or MetaCyc, so a group may be only a fragment of its pathway.
Gene identifiers with a prefix, such as dex:HWD60_13890, appear to be sequence matches in KEGG and can belong to other species.

1. Enoyl-Coa Hydratase (C8:0), EC 4.2.1.17, 4.2.1.74
   (S)-Hydroxyoctanoyl-CoA ⇌ (2E)-Octenoyl-CoA + H2O  (cytosol)
   Genes: dex:HWD60_13890

2. Enoyl-Coa Hydratase (C6:0), EC 4.2.1.-, 4.2.1.17, 4.2.1.74
   (S)-Hydroxyhexanoyl-CoA ⇌ (2E)-Hexenoyl-CoA + H2O  (cytosol)
   Genes: dex:HWD60_13890

3. Enoyl-Coa Hydratase (C14:0), EC 4.2.1.17, 4.2.1.74
   (S)-3-Hydroxytetradecanoyl-CoA ⇌ (2E)-Tetradecenoyl-CoA + H2O  (cytosol)
   Genes: dex:HWD60_13890

4. Enoyl-Coa Hydratase (C12:0), EC 4.2.1.17, 4.2.1.74
   (S)-3-Hydroxydodecanoyl-CoA ⇌ (2E)-Dodecenoyl-CoA + H2O  (cytosol)
   Genes: dex:HWD60_13890

5. Enoyl-Coa Hydratase (C10:0), EC 4.2.1.17, 4.2.1.74
   (S)-Hydroxydecanoyl-CoA ⇌ (2E)-Decenoyl-CoA + H2O  (cytosol)
   Genes: dex:HWD60_13890

6. (3S)-3-Hydroxyacyl-CoA hydro-lyase, EC 4.2.1.-, 4.2.1.134, 4.2.1.17
   (S)-3-Hydroxyacyl-CoA ⇌ trans-2-Enoyl-CoA + H2O  (cytosol)
   Genes: dex:HWD60_13890

7. Enoyl-Coa Hydratase (C16:0), EC 4.2.1.17, 4.2.1.74
   (S)-3-Hydroxyhexadecanoyl-CoA ⇌ (2E)-Hexadecenoyl-CoA + H2O  (cytosol)
   Genes: dex:HWD60_13890

Subsystem: Fatty acid elongation